Exchange and demand reactions in Phycisphaera mikurensis NBRC 102666
Subsystem of KBase model GCF_000284115.1, a genome-scale metabolic model of Phycisphaera mikurensis NBRC 102666. It holds 65 reactions.

Boundary reactions, extracellular space, leaves the system: CO2; Gly-Gln; L-Arginine; Gly-Tyr; Gly-Phe; Ornithine; Amylotriose; ala-L-asp-L; BET; Gly-Cys; Gly-Leu; ala-L-glu-L; Salicin; Sorbitol; Dulcose; D-Mannose; Hg2+; gly-glu-L; D-Mannitol; Sucrose; met-L-ala-L; Maltose; XAN; Ala-His; Ursin; Gly-Met; Cys-Gly; Spermidine; Maltohexaose; ala-L-Thr-L; Ala-Gln; Cd2+; gly-pro-L; L-alanylglycine; Ala-Leu; gly-asn-L; L-Glutamate; GLUM; gly-asp-L; Putrescine; Pb; N-Acetyl-D-glucosamine; TRHL; L-Proline; D-Fructose.

Boundary reactions, extracellular space, both ways: Fe2+; Co2+; Mg; Cl-; Mn2+; Zn2+; fe3; D-Glucose; NH3; Na+; Phosphate; Ca2+; K+; O2; H+; H2O; Cu2+; Sulfate.

Boundary reactions, cytosol, leaves the system: S-Adenosyl-4-methylthio-2-oxobutanoate; Biomass.